Phenylalanine, tyrosine and tryptophan biosynthesis - Ralstonia solanacearum CFBP2957
KEGG pathway rsc00400
Organism: Ralstonia solanacearum CFBP2957 (Prokaryotes > Bacteria > Betaproteobacteria > Ralstonia)
Genes are placed on KEGG's reference pathway by orthology. The organism may not use every step.
Class: Metabolism > Amino acid metabolism

## Shikimate pathway, phosphoenolpyruvate + erythrose-4P => chorismate (module M00022, complete in this genome)
1) Phosphoenolpyruvate + D-Erythrose 4-phosphate => 2-Dehydro-3-deoxy-D-arabino-heptonate 7-phosphate. Phosphoenolpyruvate + D-Erythrose 4-phosphate + H2O <=> 2-Dehydro-3-deoxy-D-arabino-heptonate 7-phosphate + Orthophosphate (R01826, EC 2.5.1.54). Catalysed by 3-deoxy-7-phosphoheptulonate synthase: aroG (RCFBP_10787), aroG (RCFBP_20673).
2) 2-Dehydro-3-deoxy-D-arabino-heptonate 7-phosphate => 3-Dehydroquinate. 2-Dehydro-3-deoxy-D-arabino-heptonate 7-phosphate <=> 3-Dehydroquinate + Orthophosphate (R03083, EC 4.2.3.4). Catalysed by 3-dehydroquinate synthase: aroB (RCFBP_10481).
3) 3-Dehydroquinate <=> 3-Dehydroshikimate. 3-Dehydroquinate <=> 3-Dehydroshikimate + H2O (R03084, EC 4.2.1.10). Catalysed by 3-dehydroquinate dehydratase II: aroQ (RCFBP_10676).
4) 3-Dehydroshikimate <=> Shikimate. Shikimate + NADP+ <=> 3-Dehydroshikimate + NADPH + H+ (R02413, EC 1.1.1.25). Catalysed by shikimate dehydrogenase: aroE (RCFBP_10684).
5) Shikimate => Shikimate 3-phosphate. ATP + Shikimate <=> ADP + Shikimate 3-phosphate (R02412, EC 2.7.1.71). Catalysed by shikimate kinase: aroK (RCFBP_10480).
6) Shikimate 3-phosphate <=> 5-O-(1-Carboxyvinyl)-3-phosphoshikimate. Phosphoenolpyruvate + Shikimate 3-phosphate <=> Orthophosphate + 5-O-(1-Carboxyvinyl)-3-phosphoshikimate (R03460, EC 2.5.1.19). Catalysed by 3-phosphoshikimate 1-carboxyvinyltransferase: aroA (RCFBP_20574).
7) 5-O-(1-Carboxyvinyl)-3-phosphoshikimate => Chorismate. 5-O-(1-Carboxyvinyl)-3-phosphoshikimate <=> Chorismate + Orthophosphate (R01714, EC 4.2.3.5). Catalysed by chorismate synthase: aroC (RCFBP_11562).

## Tryptophan biosynthesis, chorismate => tryptophan (module M00023, complete in this genome)
1) Chorismate => Anthranilate. Chorismate + Ammonia <=> Anthranilate + Pyruvate + H2O (R00985, EC 4.1.3.27). Catalysed by anthranilate synthase component I: trpE (RCFBP_10576); anthranilate synthase component II: trpG (RCFBP_10575). Alternatively: Chorismate + L-Glutamine <=> Anthranilate + Pyruvate + L-Glutamate (R00986, EC 4.1.3.27). Catalysed by anthranilate synthase component I: trpE; anthranilate synthase component II: trpG.
2) Anthranilate <=> N-(5-Phospho-D-ribosyl)anthranilate. N-(5-Phospho-D-ribosyl)anthranilate + Diphosphate <=> Anthranilate + 5-Phospho-alpha-D-ribose 1-diphosphate (R01073, EC 2.4.2.18). Catalysed by anthranilate phosphoribosyltransferase: trpD (RCFBP_10573).
3) N-(5-Phospho-D-ribosyl)anthranilate <=> 1-(2-Carboxyphenylamino)-1-deoxy-D-ribulose 5-phosphate (R03509, EC 5.3.1.24). Catalysed by phosphoribosylanthranilate isomerase: trpF (RCFBP_11402).
4) 1-(2-Carboxyphenylamino)-1-deoxy-D-ribulose 5-phosphate <=> Indoleglycerol phosphate. 1-(2-Carboxyphenylamino)-1-deoxy-D-ribulose 5-phosphate <=> Indoleglycerol phosphate + CO2 + H2O (R03508, EC 4.1.1.48). Catalysed by indole-3-glycerol phosphate synthase: trpC (RCFBP_10572).
5) Indoleglycerol phosphate <=> L-Tryptophan. L-Serine + Indoleglycerol phosphate <=> L-Tryptophan + D-Glyceraldehyde 3-phosphate + H2O (R02722, EC 4.2.1.20). Catalysed by tryptophan synthase alpha chain: trpA (RCFBP_11405); tryptophan synthase beta chain: trpB (RCFBP_11403).

## Phenylalanine biosynthesis, chorismate => phenylpyruvate => phenylalanine (module M00024, complete in this genome)
1) Chorismate <=> Prephenate (R01715, EC 5.4.99.5). Catalysed by chorismate mutase / prephenate dehydratase: pheA (RCFBP_20577).
2) Prephenate => Phenylpyruvate. Prephenate <=> Phenylpyruvate + H2O + CO2 (R01373, EC 4.2.1.51, 4.2.1.91). Catalysed by cyclohexadienyl dehydratase: pheC (RCFBP_10886); chorismate mutase / prephenate dehydratase: pheA.
3) Phenylpyruvate <=> L-Phenylalanine. L-Phenylalanine + 2-Oxoglutarate <=> Phenylpyruvate + L-Glutamate (R00694, EC 2.6.1.57, 2.6.1.9). Catalysed by histidinol-phosphate aminotransferase: hisC (RCFBP_10500), hisC (RCFBP_20576); aromatic-amino-acid transaminase: aspC (RCFBP_20470).

## Tyrosine biosynthesis, chorismate => HPP => tyrosine (module M00025, complete in this genome)
1) Chorismate <=> Prephenate. Reaction R01715 (pheA), as in step 1 of module M00024.
2) Prephenate <=> 3-(4-Hydroxyphenyl)pyruvate. Prephenate + NAD+ <=> 3-(4-Hydroxyphenyl)pyruvate + CO2 + NADH + H+ (R01728, EC 1.3.1.12). Catalysed by prephenate dehydrogenase: tyrA (RCFBP_20575).
3) 3-(4-Hydroxyphenyl)pyruvate <=> L-Tyrosine. L-Tyrosine + 2-Oxoglutarate <=> 3-(4-Hydroxyphenyl)pyruvate + L-Glutamate (R00734, EC 2.6.1.57, 2.6.1.9). Catalysed by histidinol-phosphate aminotransferase: hisC; aromatic-amino-acid transaminase: aspC.

## Further reactions
* Prephenate => L-Arogenate. Oxaloacetate + L-Arogenate <=> L-Aspartate + Prephenate (R01731, EC 2.6.1.57). Catalysed by aromatic-amino-acid transaminase: aspC.
* L-Arogenate => L-Phenylalanine. L-Arogenate <=> L-Phenylalanine + H2O + CO2 (R00691, EC 4.2.1.51, 4.2.1.91). Catalysed by cyclohexadienyl dehydratase: pheC; chorismate mutase / prephenate dehydratase: pheA.
* Indoleglycerol phosphate <=> Indole. Indoleglycerol phosphate <=> Indole + D-Glyceraldehyde 3-phosphate (R02340, EC 4.2.1.20). Catalysed by tryptophan synthase alpha chain: trpA; tryptophan synthase beta chain: trpB.
* Indole => L-Tryptophan. L-Serine + Indole <=> L-Tryptophan + H2O (R00674, EC 4.2.1.20). Catalysed by tryptophan synthase alpha chain: trpA; tryptophan synthase beta chain: trpB.
* L-Phenylalanine => L-Tyrosine. Tetrahydrobiopterin + L-Phenylalanine + Oxygen <=> Dihydrobiopterin + L-Tyrosine + H2O (R01795, EC 1.14.16.1). Catalysed by phenylalanine-4-hydroxylase: phhA (RCFBP_10110).

## Modules complete in this genome
* Shikimate pathway, phosphoenolpyruvate + erythrose-4P => chorismate (M00022)
* Tryptophan biosynthesis, chorismate => tryptophan (M00023)
* Phenylalanine biosynthesis, chorismate => phenylpyruvate => phenylalanine (M00024)
* Tyrosine biosynthesis, chorismate => HPP => tyrosine (M00025)
